AGORA2 Escherichia coli DEC6B: ROS detoxification
Organism: Escherichia coli DEC6B
3 reactions and 9 genes.

1. Superoxide Dismutase (SPODM), EC 1.15.1.1
   2 H+ + 2 superoxide -> Hydrogen peroxide + O2  (cytosol)
   Genes: ECDEC6B_RS02495 or (WP_000007283.1 or ECDEC6B_RS14000) or ECDEC6B_RS14045 or WP_000122641.1 or WP_001296937.1

2. hydrogen peroxide reductase (thioredoxin) (THIORDXi), EC 1.11.1.7
   Hydrogen peroxide + Reduced thioredoxin -> 2 H2O + Oxidized thioredoxin  (cytosol)
   Genes: ECDEC6B_RS03130

3. Hydrogen-Peroxide:Hydrogen-Peroxide Oxidoreductase Ec:1.11.1.6 (r0010)
   2 Hydrogen peroxide -> 2 H2O + O2  (cytosol)
   Genes: (ECDEC6B_RS02330 or ECDEC6B_RS13445) or (ECDEC6B_RS02330 or ECDEC6B_RS13445)

Genes: ECDEC6B_RS02495, WP_000007283.1, ECDEC6B_RS14000, ECDEC6B_RS14045, WP_000122641.1, WP_001296937.1, ECDEC6B_RS03130, ECDEC6B_RS02330, ECDEC6B_RS13445